Glycine, serine and threonine metabolism in Gardnerella vaginalis
Subsystem of 2702.436 (emmamglass/bacterialvaginosis_interactions), a genome-scale metabolic model of Gardnerella vaginalis. It holds 12 reactions and 12 genes.
The model file names no subsystems; reactions are grouped by the subsystem or pathway that their identifiers have in BiGG, VMH, KEGG or MetaCyc, so a group may be only a fragment of its pathway.
Gene identifiers with a prefix, such as rsq:Rsph17025_3177, appear to be sequence matches in KEGG and can belong to other species.

1. R09800 (rxn16641_c), EC 3.5.4.44
   Ectoine + H2O <=> (2S)-2-acetamido-4-aminobutanoate  (cytosol)
   Genes: rsq:Rsph17025_3177

2. Creatine amidinohydrolase (rxn01142_c), EC 3.5.3.3
   Creatine + H2O => Urea + Sarcosine  (cytosol)
   Genes: bph:Bphy_6284

3. ATP:L-homoserine O-phosphotransferase (rxn38153_c), EC 2.7.1.39
   L-Homoserine + ATP => O-Phospho-L-homoserine + ADP + H+  (cytosol)
   Genes: gvg:HMPREF0421_20316 or gvh:HMPREF9231_1047

4. O-Phospho-L-homoserine phospho-lyase (adding water) (rxn31088_c), EC 4.2.3.1, 4.2.99.2
   H2O + O-Phospho-L-homoserine => L-Threonine + Phosphate  (cytosol)
   Genes: gvh:HMPREF9231_0704

5. Aspartate Kinase (rxn27724_c), EC 2.7.2.4
   ATP + L-Aspartate <=> ADP + 4-Phospho-L-aspartate  (cytosol)
   Genes: gvg:HMPREF0421_20042 or blo:BL0493

6. Aspartate-Semialdehyde Dehydrogenase (rxn33374_c), EC 1.2.1.11
   NADPH + 4-Phospho-L-aspartate + H+ <=> NADP + L-Aspartate4-semialdehyde + Phosphate  (cytosol)
   Genes: gvg:HMPREF0421_20040 or kci:CKCE_0405

7. Homoserine Dehydrogenase (rxn27933_c), EC 1.1.1.3
   NAD + L-Homoserine <=> NADH + H+ + L-Aspartate4-semialdehyde  (cytosol)
   Genes: gvg:HMPREF0421_20315

8. Homoserine Dehydrogenase (rxn27932_c), EC 1.1.1.3
   NADP + L-Homoserine <=> NADPH + H+ + L-Aspartate4-semialdehyde  (cytosol)
   Genes: gvg:HMPREF0421_20315

9. L-O-Phosphoserine phosphohydrolase (rxn30983_c), EC 3.1.3.3
   phosphoserine + H2O => Phosphate + L-Serine  (cytosol)
   Genes: gvg:HMPREF0421_20795

10. L-Serine Ammonia-Lyase (rxn32961_c), EC 4.2.1.13, 4.3.1.17, 4.3.1.19
   L-Serine => NH3 + Pyruvate  (cytosol)
   Genes: gvh:HMPREF9231_1100

11. L-Serine Hydro-Lyase [Adding 1-C-(Indol-3-Yl)Glycerol 3-Phosphate; L-Tryptophan And Glyceraldehyde-3-Phosphate-Forming] (rxn01964_c), EC 4.2.1.20
   Indoleglycerol phosphate + L-Serine <=> L-Tryptophan + H2O + Glyceraldehyde3-phosphate  (cytosol)

12. 5,10-Methylenetetrahydrofolate:glycine hydroxymethyltransferase (rxn00692_c), EC 2.1.2.1
   5-10-Methylenetetrahydrofolate + H2O + Glycine <=> L-Serine + Tetrahydrofolate  (cytosol)

Genes: gvg:HMPREF0421_20040, kci:CKCE_0405, rsq:Rsph17025_3177, gvh:HMPREF9231_1100, bph:Bphy_6284, gvg:HMPREF0421_20316, gvh:HMPREF9231_1047, gvg:HMPREF0421_20042, blo:BL0493, gvg:HMPREF0421_20315, gvh:HMPREF9231_0704, gvg:HMPREF0421_20795